Alanine, aspartate and glutamate metabolism in Methylobacillus flagellatus KT
Subsystem of Methylobacillus flagellatus KT (ModelSEED/ProjectNotebooks), a genome-scale metabolic model of Methylobacillus flagellatus KT. It holds 8 reactions and 13 genes.
The model file names no subsystems; reactions are grouped by the subsystem or pathway that their identifiers have in BiGG, VMH, KEGG or MetaCyc, so a group may be only a fragment of its pathway.

1. L-Citrulline:L-aspartate ligase (AMP-forming) (rxn01434), EC 6.3.4.5
   L-Aspartate + ATP + Citrulline <-> AMP + PPi + L-Argininosuccinate  (cytosol)
   Genes: peg_1733

2. N-(L-Argininosuccinate) arginie-lyase (rxn00802), EC 4.3.2.1
   L-Argininosuccinate <-> L-Arginine + Fumarate  (cytosol)
   Genes: peg_40

3. L-Aspartic acid:oxygen oxidoreductase (deaminating) (rxn00262), EC 1.4.3.16, 1.4.3.2
   L-Aspartate + O2 + H2O -> Oxaloacetate + NH3 + H2O2  (cytosol)
   Genes: peg_1022 or peg_867

4. L-Aspartate:2-oxoglutarate aminotransferase (rxn00260), EC 2.6.1.1
   L-Aspartate + 2-Oxoglutarate <-> Oxaloacetate + L-Glutamate  (cytosol)
   Genes: peg_917 or peg_1072

5. L-Glutamine:D-fructose-6-phosphate aminotransferase (hexose (rxn00555), EC 2.6.1.16
   D-fructose-6-phosphate + L-Glutamine <-> L-Glutamate + D-Glucosamine phosphate  (cytosol)
   Genes: peg_2777

6. L-Glutamate:NADP+ oxidoreductase (deaminating) (rxn00184), EC 1.4.1.3, 1.4.1.4
   NADP + L-Glutamate + H2O <-> 2-Oxoglutarate + H+ + NH3 + NADPH  (cytosol)
   Genes: peg_1310

7. L-Glutamate:NADP+ oxidoreductase (transaminating) (rxn00085), EC 1.4.1.13
   NADP + 2 L-Glutamate <-> 2-Oxoglutarate + H+ + L-Glutamine + NADPH  (cytosol)
   Genes: peg_458

8. L-Glutamate:ammonia ligase (ADP-forming) (rxn00187), EC 6.3.1.2
   ATP + L-Glutamate + NH3 -> ADP + Phosphate + H+ + L-Glutamine  (cytosol)
   Genes: peg_2592 or peg_1883 or peg_2477 or peg_455